Peptidoglycan Metabolism in an organism or community that the file does not name
Subsystem of MegaModel for ASV10593 from 2 GCFs (ModelSEED/ProjectNotebooks), a genome-scale metabolic model of an organism or community that the file does not name. It holds 4 reactions and 5 genes.
The model file names no subsystems; reactions are grouped by the subsystem or pathway that their identifiers have in BiGG, VMH, KEGG or MetaCyc, so a group may be only a fragment of its pathway.

1. glutamine synthetase (uaaAgld) (GLNSP1), EC 6.3.1.2
   Undecaprenyl-diphospho-N-acetylmuramoyl-(N-acetylglucosamine)-L-alanyl-D-glutamyl-L-lysyl-D-alanyl-D-alanine + ATP + Ammonium -> Undecaprenyl-diphospho-N-acetylmuramoyl-(N-acetylglucosamine)-L-alanyl-D-glutaminyl-L-lysyl-D-alanyl-D-alanine + ADP + H+ + phosphate  (cytosol)
   Genes: Y15_RS0100240

2. phospho-N-acetylmuramoyl-pentapeptide-transferase (gamma-glutamate) (PAPPT2), EC 2.7.8.13
   UDP-N-acetylmuramoyl-L-alanyl-gamma-D-glutamyl-L-lysyl-D-alanyl-D-alanine + Undecaprenyl phosphate -> Undecaprenyl-diphospho-N-acetylmuramoyl-L-alanyl-gamma-D-glutamyl-L-lysyl-D-alanyl-D-alanine + UMP  (cytosol)
   Genes: Y15_RS0107130 or WP_016897664.1

3. UDP-N-acetylglucosamine-N-acetylmuramyl-(pentapeptide)pyrophosphoryl-undecaprenol N-acetylglucosamine transferase (UAGPT2), EC 2.4.1.227
   Undecaprenyl-diphospho-N-acetylmuramoyl-L-alanyl-gamma-D-glutamyl-L-lysyl-D-alanyl-D-alanine + UDP-N-acetyl-alpha-D-glucosamine(2-) -> H+ + Undecaprenyl-diphospho-N-acetylmuramoyl-(N-acetylglucosamine)-L-alanyl-gamma-D-glutamyl-L-lysyl-D-alanyl-D-alanine + UDP  (cytosol)
   Genes: Y15_RS0107120 or WP_016897662.1

4. glutamine synthetase (uaaGgla) (GLNSP2), EC 6.3.1.2
   Undecaprenyl-diphospho-N-acetylmuramoyl-(N-acetylglucosamine)-L-alanyl-gamma-D-glutamyl-L-lysyl-D-alanyl-D-alanine + ATP + Ammonium -> Undecaprenyl-diphospho-N-acetylmuramoyl-(N-acetylglucosamine)-L-alanyl-D-isoglutaminyl-L-lysyl-D-alanyl-D-alanine + ADP + H+ + phosphate  (cytosol)
   Genes: Y15_RS0100240

Genes: Y15_RS0100240, Y15_RS0107130, WP_016897664.1, Y15_RS0107120, WP_016897662.1